AGORA2 Salmonella enterica subsp enterica serovar Weltevreden str 2007 60 3289 1: Starch and sucrose metabolism
Organism: Salmonella enterica subsp enterica serovar Weltevreden str 2007 60 3289 1
20 reactions and 13 genes.

1. Amylomaltase (maltotriose), EC 2.4.1.25
   Maltose + maltotriose -> D-glucose + Maltotetraose  (cytosol)
   Genes: Salmonella_enterica_subsp_enterica_serovar_Weltevreden_str_2007_60_3289_1__.RAST.CDS.1010

2. beta-glucosidase (methyl-alpha-D-glucoside), EC 3.2.1.21
   H2O + alpha-Methyl-D-glucoside <-> D-glucose + methanol  (cytosol)
   Genes: Salmonella_enterica_subsp_enterica_serovar_Weltevreden_str_2007_60_3289_1__.RAST.CDS.1286

3. beta-glucosidase, EC 3.2.1.21
   H2O + beta-Methylglucoside <-> D-glucose + methanol  (cytosol)
   Genes: Salmonella_enterica_subsp_enterica_serovar_Weltevreden_str_2007_60_3289_1__.RAST.CDS.1286

4. Amylomaltase (maltotetraose), EC 2.4.1.25
   Maltose + Maltotetraose -> D-glucose + maltopentaose  (cytosol)
   Genes: Salmonella_enterica_subsp_enterica_serovar_Weltevreden_str_2007_60_3289_1__.RAST.CDS.1010

5. Amylomaltase (maltopentaose), EC 2.4.1.25
   Maltose + maltopentaose -> D-glucose + Maltohexaose  (cytosol)
   Genes: Salmonella_enterica_subsp_enterica_serovar_Weltevreden_str_2007_60_3289_1__.RAST.CDS.1010

6. Amylomaltase (maltohexaose), EC 2.4.1.25
   Maltose + Maltohexaose -> D-glucose + maltoheptaose  (cytosol)
   Genes: Salmonella_enterica_subsp_enterica_serovar_Weltevreden_str_2007_60_3289_1__.RAST.CDS.1010

7. Maltodextrin phosphorylase (maltoheptaose), EC 2.4.1.1
   maltoheptaose + phosphate <-> D-Glucose 1-phosphate + Maltohexaose  (cytosol)
   Genes: Salmonella_enterica_subsp_enterica_serovar_Weltevreden_str_2007_60_3289_1__.RAST.CDS.1011

8. Maltodextrin phosphorylase (maltopentaose), EC 2.4.1.1
   maltopentaose + phosphate <-> D-Glucose 1-phosphate + Maltotetraose  (cytosol)
   Genes: Salmonella_enterica_subsp_enterica_serovar_Weltevreden_str_2007_60_3289_1__.RAST.CDS.1011

9. Maltodextrin phosphorylase (maltohexaose), EC 2.4.1.1
   Maltohexaose + phosphate <-> D-Glucose 1-phosphate + maltopentaose  (cytosol)
   Genes: Salmonella_enterica_subsp_enterica_serovar_Weltevreden_str_2007_60_3289_1__.RAST.CDS.1011

10. 1,4-beta-D-Glucan glucohydrolase, EC 3.2.1.21
   cellobiose + H2O -> 2 D-glucose  (cytosol)
   Genes: Salmonella_enterica_subsp_enterica_serovar_Weltevreden_str_2007_60_3289_1__.RAST.CDS.1286

11. glycogen synthase (ADPGlc), EC 2.4.1.21
   ADP alpha-D-glucoside(2-) -> ADP + Glycogen + H+  (cytosol)
   Genes: Salmonella_enterica_subsp_enterica_serovar_Weltevreden_str_2007_60_3289_1__.RAST.CDS.1026

12. glycogen phosphorylase
   Glycogen + phosphate -> D-Glucose 1-phosphate  (cytosol)
   Genes: Salmonella_enterica_subsp_enterica_serovar_Weltevreden_str_2007_60_3289_1__.RAST.CDS.1011 or Salmonella_enterica_subsp_enterica_serovar_Weltevreden_str_2007_60_3289_1__.RAST.CDS.1025

13. Alpha-Glucosidase, EC 3.2.1.20
   H2O + Maltose -> 2 D-glucose  (cytosol)
   Genes: Salmonella_enterica_subsp_enterica_serovar_Weltevreden_str_2007_60_3289_1__.RAST.CDS.4584

14. maltose-6-phosphate hydrolase, EC 3.2.1.122
   H2O + Maltose 6-phosphate -> D-Glucose 6-phosphate + D-glucose  (cytosol)

15. alpha,alpha-trehalose-phosphate synthase (UDP-forming), EC 2.4.1.15
   D-Glucose 6-phosphate + UDPglucose -> H+ + alpha,alpha-Trehalose 6-phosphate + UDP  (cytosol)
   Genes: Salmonella_enterica_subsp_enterica_serovar_Weltevreden_str_2007_60_3289_1__.RAST.CDS.3841

16. trehalose-6-phosphate hydrolase, EC 3.2.1.93
   H2O + alpha,alpha-Trehalose 6-phosphate -> D-Glucose 6-phosphate + D-glucose  (cytosol)
   Genes: Salmonella_enterica_subsp_enterica_serovar_Weltevreden_str_2007_60_3289_1__.RAST.CDS.533

17. trehalose-phosphatase, EC 3.1.3.12
   H2O + alpha,alpha-Trehalose 6-phosphate -> phosphate + Trehalose  (cytosol)
   Genes: Salmonella_enterica_subsp_enterica_serovar_Weltevreden_str_2007_60_3289_1__.RAST.CDS.3840

18. Alpha, Alpha-Trehalase, EC 3.2.1.28
   H2O + Trehalose -> 2 D-glucose  (cytosol)
   Genes: Salmonella_enterica_subsp_enterica_serovar_Weltevreden_str_2007_60_3289_1__.RAST.CDS.3615 or Salmonella_enterica_subsp_enterica_serovar_Weltevreden_str_2007_60_3289_1__.RAST.CDS.1101

19. maltose O-acetyltransferase, EC 2.3.1.79
   Acetyl-CoA + Maltose <-> Acetyl-maltose + CoA  (cytosol)
   Genes: Salmonella_enterica_subsp_enterica_serovar_Weltevreden_str_2007_60_3289_1__.RAST.CDS.4371

20. UDPglucose Pyrophosphohydrolase, EC 3.6.1.45, 3.6.1.8, 3.6.1.9
   H2O + UDPglucose -> D-Glucose 1-phosphate + 2 H+ + UMP  (cytosol)
   Genes: Salmonella_enterica_subsp_enterica_serovar_Weltevreden_str_2007_60_3289_1__.RAST.CDS.4395

Genes: Salmonella_enterica_subsp_enterica_serovar_Weltevreden_str_2007_60_3289_1__.RAST.CDS.1010, Salmonella_enterica_subsp_enterica_serovar_Weltevreden_str_2007_60_3289_1__.RAST.CDS.1286, Salmonella_enterica_subsp_enterica_serovar_Weltevreden_str_2007_60_3289_1__.RAST.CDS.1011, Salmonella_enterica_subsp_enterica_serovar_Weltevreden_str_2007_60_3289_1__.RAST.CDS.1025, Salmonella_enterica_subsp_enterica_serovar_Weltevreden_str_2007_60_3289_1__.RAST.CDS.1026, Salmonella_enterica_subsp_enterica_serovar_Weltevreden_str_2007_60_3289_1__.RAST.CDS.4584, Salmonella_enterica_subsp_enterica_serovar_Weltevreden_str_2007_60_3289_1__.RAST.CDS.4371, Salmonella_enterica_subsp_enterica_serovar_Weltevreden_str_2007_60_3289_1__.RAST.CDS.533, Salmonella_enterica_subsp_enterica_serovar_Weltevreden_str_2007_60_3289_1__.RAST.CDS.3840, Salmonella_enterica_subsp_enterica_serovar_Weltevreden_str_2007_60_3289_1__.RAST.CDS.3841, Salmonella_enterica_subsp_enterica_serovar_Weltevreden_str_2007_60_3289_1__.RAST.CDS.3615, Salmonella_enterica_subsp_enterica_serovar_Weltevreden_str_2007_60_3289_1__.RAST.CDS.1101, Salmonella_enterica_subsp_enterica_serovar_Weltevreden_str_2007_60_3289_1__.RAST.CDS.4395